Drug metabolism - cytochrome P450 in Lactiplantibacillus plantarum
Subsystem of Lactobacillus plantarum strain RI-140 (Tjmoutinho/Lactobacillus), a genome-scale metabolic model of Lactiplantibacillus plantarum. It holds 3 reactions and 5 genes.
The model file names no subsystems; reactions are grouped by the subsystem or pathway that their identifiers have in BiGG, VMH, KEGG or MetaCyc, so a group may be only a fragment of its pathway.

1. 4-hydroxy-5-phenyltetrahydro-1,3-oxazin-2-one:NAD+ oxidoreductase (rxn11838_c), EC 1.1.1.1
   NAD + 4-Hydroxy-5-phenyltetrahydro-1,3-oxazin-2-one <-> NADH + H+ + 5-Phenyl-1,3-oxazinane-2,4-dione  (cytosol)
   Genes: 1590_._369_._peg_._1830 or 1590_._369_._peg_._1951 or 1590_._369_._peg_._259 or 1590_._369_._peg_._3103 or 1590_._369_._peg_._3309

2. alcophosphamide:NAD+ oxidoreductase (rxn11809_c), EC 1.1.1.1
   NADH + H+ + Aldophosphamide <-> NAD + Alcophosphamide  (cytosol)
   Genes: 1590_._369_._peg_._1830 or 1590_._369_._peg_._1951 or 1590_._369_._peg_._259 or 1590_._369_._peg_._3103 or 1590_._369_._peg_._3309

3. 2-phenyl-1,3-propanediol monocarbamate:NAD+ oxidoreductase (rxn11834_c), EC 1.1.1.1
   NAD + 2-Phenyl-1,3-propanediol monocarbamate <-> NADH + H+ + 3-Carbamoyl-2-phenylpropionaldehyde  (cytosol)
   Genes: 1590_._369_._peg_._1830 or 1590_._369_._peg_._1951 or 1590_._369_._peg_._259 or 1590_._369_._peg_._3103 or 1590_._369_._peg_._3309